Transport, extracellular in Finegoldia magna ATCC 29328
Subsystem of AGORA 1.03 Finegoldia magna ATCC 29328, a genome-scale metabolic model of Finegoldia magna ATCC 29328. It holds 123 reactions and 62 genes.

1. 2-Demethylmenaquinone 8 uptake via ABC transporter
   2-Demethylmenaquinone 8 [extracellular space] + ATP [cytosol] + H2O [cytosol] → 2-Demethylmenaquinone 8 [cytosol] + ADP [cytosol] + H+ [cytosol] + phosphate [cytosol]

2. 2-Oxobutanoate transport via proton symport, reversible
   2-Oxobutanoate [extracellular space] + H+ [extracellular space] ⇌ 2-Oxobutanoate [cytosol] + H+ [cytosol]

3. 4-aminobenzoic acid transport via proton symport
   4-Aminobenzoate [extracellular space] + H+ [extracellular space] → 4-Aminobenzoate [cytosol] + H+ [cytosol]

4. 4-Hydroxybenzoate transport via proton symport
   4-hydroxybenzoate [extracellular space] + H+ [extracellular space] ⇌ 4-hydroxybenzoate [cytosol] + H+ [cytosol]

5. Acetaldehyde Reversible Transport
   acetaldehyde [extracellular space] ⇌ acetaldehyde [cytosol]

6. N-Acetyl-D-glucosamine transport via PEP:Pyr PTS
   N-acetyl-D-glucosamine [extracellular space] + Phosphoenolpyruvate [cytosol] → N-acetyl-D-glucosamine 6-phosphate(2-) [cytosol] + pyruvate [cytosol]
   Genes: g.927.peg.62 and unknown genes

7. Acetate Reversible Transport via Proton Symport
   acetate [extracellular space] + H+ [extracellular space] ⇌ acetate [cytosol] + H+ [cytosol]

8. L-alanyl-L-aspartate transport via ABC system
   L-alanyl-L-aspartate [extracellular space] + ATP [cytosol] + H2O [cytosol] → ADP [cytosol] + L-alanyl-L-aspartate [cytosol] + H+ [cytosol] + phosphate [cytosol]
   Genes: (g.927.peg.575 or g.927.peg.64 or g.927.peg.1099) or (g.927.peg.120 or g.927.peg.1667 or g.927.peg.821) or (g.927.peg.1128 or g.927.peg.936) or (g.927.peg.1134 or g.927.peg.570 or g.927.peg.262)

9. L-alanyl-L-glutamine transport via ABC system
   L-alanyl-L-glutamine [extracellular space] + ATP [cytosol] + H2O [cytosol] → ADP [cytosol] + L-alanyl-L-glutamine [cytosol] + H+ [cytosol] + phosphate [cytosol]
   Genes: (g.927.peg.1099 or g.927.peg.575 or g.927.peg.64) or (g.927.peg.821 or g.927.peg.1667 or g.927.peg.120) or (g.927.peg.936 or g.927.peg.1128) or (g.927.peg.570 or g.927.peg.262 or g.927.peg.1134)

10. L-alanyl-L-glutamate transport via ABC system
   L-alanyl-L-glutamate [extracellular space] + ATP [cytosol] + H2O [cytosol] → ADP [cytosol] + L-alanyl-L-glutamate [cytosol] + H+ [cytosol] + phosphate [cytosol]
   Genes: (g.927.peg.64 or g.927.peg.575 or g.927.peg.1099) or (g.927.peg.120 or g.927.peg.821 or g.927.peg.1667) or (g.927.peg.936 or g.927.peg.1128) or (g.927.peg.1134 or g.927.peg.262 or g.927.peg.570)

11. L-alanylglycine transport via ABC system
   L-alanylglycine [extracellular space] + ATP [cytosol] + H2O [cytosol] → ADP [cytosol] + L-alanylglycine [cytosol] + H+ [cytosol] + phosphate [cytosol]
   Genes: (g.927.peg.1099 or g.927.peg.575 or g.927.peg.64) or (g.927.peg.821 or g.927.peg.1667 or g.927.peg.120) or (g.927.peg.1128 or g.927.peg.936) or (g.927.peg.1134 or g.927.peg.570 or g.927.peg.262)

12. L-alanyl-L-histidine transport via ABC system
   L-alanyl-L-histidine [extracellular space] + ATP [cytosol] + H2O [cytosol] → ADP [cytosol] + L-alanyl-L-histidine [cytosol] + H+ [cytosol] + phosphate [cytosol]
   Genes: (g.927.peg.64 or g.927.peg.575 or g.927.peg.1099) or (g.927.peg.120 or g.927.peg.821 or g.927.peg.1667) or (g.927.peg.936 or g.927.peg.1128) or (g.927.peg.570 or g.927.peg.262 or g.927.peg.1134)

13. L-alanyl-L-leucine transport via ABC system
   L-alanyl-L-leucine [extracellular space] + ATP [cytosol] + H2O [cytosol] → ADP [cytosol] + L-alanyl-L-leucine [cytosol] + H+ [cytosol] + phosphate [cytosol]
   Genes: (g.927.peg.1099 or g.927.peg.64 or g.927.peg.575) or (g.927.peg.1667 or g.927.peg.821 or g.927.peg.120) or (g.927.peg.936 or g.927.peg.1128) or (g.927.peg.262 or g.927.peg.570 or g.927.peg.1134)

14. L-alanyl-L-threonine transport via ABC system
   L-alanyl-L-threonine [extracellular space] + ATP [cytosol] + H2O [cytosol] → ADP [cytosol] + L-alanyl-L-threonine [cytosol] + H+ [cytosol] + phosphate [cytosol]
   Genes: (g.927.peg.575 or g.927.peg.64 or g.927.peg.1099) or (g.927.peg.120 or g.927.peg.821 or g.927.peg.1667) or (g.927.peg.936 or g.927.peg.1128) or (g.927.peg.1134 or g.927.peg.570 or g.927.peg.262)

15. L-Alanine Reversible Transport via Proton Symport
   L-alanine [extracellular space] + H+ [extracellular space] ⇌ L-alanine [cytosol] + H+ [cytosol]

16. arbutin transport via PEP:Pyr PTS
   Arbutin [extracellular space] + Phosphoenolpyruvate [cytosol] → Arbutin 6-phosphate [cytosol] + pyruvate [cytosol]
   Genes: unknown genes and g.927.peg.62 and unknown genes

17. L-arabinose transport via ABC system, EC 3.6.3.17
   L-arabinose [extracellular space] + ATP [cytosol] + H2O [cytosol] → ADP [cytosol] + L-arabinose [cytosol] + H+ [cytosol] + phosphate [cytosol]
   Genes: g.927.peg.1249

18. L arginine transport in via proton symport
   L-argininium(1+) [extracellular space] + H+ [extracellular space] → L-argininium(1+) [cytosol] + H+ [cytosol]
   Genes: unknown gene

19. arsenobetaine transport in via proton symport
   Arsenobetaine [extracellular space] + H+ [extracellular space] ⇌ Arsenobetaine [cytosol] + H+ [cytosol]
   Genes: g.927.peg.272

20. L-asparagine reversible transport via proton symport
   L-asparagine [extracellular space] + H+ [extracellular space] ⇌ L-asparagine [cytosol] + H+ [cytosol]

21. L-aspartate reversible transport via proton symport
   L-aspartate(1-) [extracellular space] + H+ [extracellular space] ⇌ L-aspartate(1-) [cytosol] + H+ [cytosol]

22. Biotin transport via ABC system
   ATP [cytosol] + Biotin [extracellular space] + H2O [cytosol] → ADP [cytosol] + Biotin [cytosol] + H+ [cytosol] + phosphate [cytosol]
   Genes: g.927.peg.467

23. Butyrate Transport via Proton Symport, Reversible
   butyrate [extracellular space] + H+ [extracellular space] ⇌ butyrate [cytosol] + H+ [cytosol]

24. Calcium transport via proton antiport, irreversible
   calcium(2+) [extracellular space] + H+ [cytosol] → calcium(2+) [cytosol] + H+ [extracellular space]
   Genes: unknown gene

25. cadmium transport out via ABC system, EC 3.6.3.3, 3.6.3.46
   ATP [cytosol] + Cadmium [cytosol] + H2O [cytosol] → ADP [cytosol] + Cadmium [extracellular space] + H+ [cytosol] + phosphate [cytosol]
   Genes: g.927.peg.328 or g.927.peg.1493 or g.927.peg.1714

26. L-cysteinylglycine transport via ABC system
   ATP [cytosol] + L-cysteinylglycine [extracellular space] + H2O [cytosol] → ADP [cytosol] + L-cysteinylglycine [cytosol] + H+ [cytosol] + phosphate [cytosol]
   Genes: (g.927.peg.64 or g.927.peg.575 or g.927.peg.1099) or (g.927.peg.821 or g.927.peg.1667 or g.927.peg.120) or (g.927.peg.1128 or g.927.peg.936) or (g.927.peg.1134 or g.927.peg.262 or g.927.peg.570)

27. CO2 Transporter via Diffusion
   CO2 [extracellular space] ⇌ CO2 [cytosol]
   Genes: unknown gene

28. cobalt transport in/out via permease (no H+)
   Co2+ [cytosol] ⇌ Co2+ [extracellular space]
   Genes: g.927.peg.1500

29. chromate transport out via proton antiport
   chromate [cytosol] + H+ [extracellular space] ⇌ chromate [extracellular space] + H+ [cytosol]
   Genes: g.927.peg.238

30. L-cysteine reversible transport via proton symport
   L-cysteine [extracellular space] + H+ [extracellular space] ⇌ L-cysteine [cytosol] + H+ [cytosol]

31. M-diaminopimelic acid ABC transport
   meso-2,6-Diaminoheptanedioate [extracellular space] + ATP [cytosol] + H2O [cytosol] → meso-2,6-Diaminoheptanedioate [cytosol] + ADP [cytosol] + H+ [cytosol] + phosphate [cytosol]
   Genes: unknown gene

32. deoxycytidine transport in via proton symport reversible
   Deoxycytidine [extracellular space] + H+ [extracellular space] ⇌ Deoxycytidine [cytosol] + H+ [cytosol]

33. 2-dehydro-3-deoxy-D-gluconate transport via proton symport, reversible
   2-Dehydro-3-deoxy-D-gluconate [extracellular space] + H+ [extracellular space] ⇌ 2-Dehydro-3-deoxy-D-gluconate [cytosol] + H+ [cytosol]
   Genes: g.927.peg.1442

34. Ethanol Reversible Transport
   ethanol [extracellular space] ⇌ ethanol [cytosol]

35. iron (II) transport via ABC system
   ATP [cytosol] + Fe2+ [extracellular space] + H2O [cytosol] → ADP [cytosol] + Fe2+ [cytosol] + H+ [cytosol] + phosphate [cytosol]
   Genes: g.927.peg.76 or g.927.peg.719

36. iron (III) transport via ABC system, EC 3.6.3.30
   ATP [cytosol] + Fe3+ [extracellular space] + H2O [cytosol] → ADP [cytosol] + Fe3+ [cytosol] + H+ [cytosol] + phosphate [cytosol]
   Genes: unknown gene

37. formate transport in via proton symport
   Formate [extracellular space] + H+ [extracellular space] ⇌ Formate [cytosol] + H+ [cytosol]

38. D-fructose transport via PEP:Pyr PTS
   D-Fructose [extracellular space] + Phosphoenolpyruvate [cytosol] → D-Fructose 1-phosphate [cytosol] + pyruvate [cytosol]
   Genes: g.927.peg.246 and g.927.peg.246 and unknown gene and g.927.peg.246 and g.927.peg.62

39. Galactitol transport via PEP:Pyr PTS
   galactitol [extracellular space] + Phosphoenolpyruvate [cytosol] → Galactitol 1-phosphate [cytosol] + pyruvate [cytosol]
   Genes: unknown genes and g.927.peg.62

40. D-glucosamine transport via PEP:Pyr PTS
   D-Glucosamine [extracellular space] + Phosphoenolpyruvate [cytosol] → D-Glucosamine 6-phosphate [cytosol] + pyruvate [cytosol]
   Genes: g.927.peg.62 and unknown gene

41. Glycoaldehydye reversible transport
   glycolaldehyde [extracellular space] ⇌ glycolaldehyde [cytosol]

42. D-glucose transport via ABC system, EC 3.6.3.17
   ATP [cytosol] + D-glucose [extracellular space] + H2O [cytosol] → ADP [cytosol] + D-glucose [cytosol] + H+ [cytosol] + phosphate [cytosol]
   Genes: g.927.peg.1249

43. D-glucose transport via PEP:Pyr PTS
   D-glucose [extracellular space] + Phosphoenolpyruvate [cytosol] → D-Glucose 6-phosphate [cytosol] + pyruvate [cytosol]
   Genes: g.927.peg.62 and unknown genes

44. L-glutamine reversible transport via proton symport
   L-glutamine [extracellular space] + H+ [extracellular space] ⇌ L-glutamine [cytosol] + H+ [cytosol]

45. L-glutamate transport via proton symport, reversible
   L-glutamate(1-) [extracellular space] + H+ [extracellular space] ⇌ L-glutamate(1-) [cytosol] + H+ [cytosol]
   Genes: g.927.peg.1290 or g.927.peg.226

46. Na+/glutamate symport (reversible)
   L-glutamate(1-) [extracellular space] + Sodium [extracellular space] ⇌ L-glutamate(1-) [cytosol] + Sodium [cytosol]
   Genes: g.927.peg.226 or g.927.peg.1290

47. Glycyl-L-asparagine transport via ABC system
   ATP [cytosol] + Glycyl-L-asparagine [extracellular space] + H2O [cytosol] → ADP [cytosol] + Glycyl-L-asparagine [cytosol] + H+ [cytosol] + phosphate [cytosol]
   Genes: (g.927.peg.64 or g.927.peg.575 or g.927.peg.1099) or (g.927.peg.1667 or g.927.peg.821 or g.927.peg.120) or (g.927.peg.936 or g.927.peg.1128) or (g.927.peg.1134 or g.927.peg.262 or g.927.peg.570)

48. Glycyl-L-aspartate transport via ABC system
   ATP [cytosol] + Glycyl-L-aspartate [extracellular space] + H2O [cytosol] → ADP [cytosol] + Glycyl-L-aspartate [cytosol] + H+ [cytosol] + phosphate [cytosol]
   Genes: (g.927.peg.1099 or g.927.peg.575 or g.927.peg.64) or (g.927.peg.120 or g.927.peg.1667 or g.927.peg.821) or (g.927.peg.1128 or g.927.peg.936) or (g.927.peg.262 or g.927.peg.570 or g.927.peg.1134)

49. Glycine betaine transport via proton symport, reversible
   glycine betaine [extracellular space] + H+ [extracellular space] ⇌ glycine betaine [cytosol] + H+ [cytosol]
   Genes: g.927.peg.272

50. Gly-Cys ABC transporter
   ATP [cytosol] + Gly-Cys [extracellular space] + H2O [cytosol] → ADP [cytosol] + Gly-Cys [cytosol] + H+ [cytosol] + phosphate [cytosol]
   Genes: (g.927.peg.64 or g.927.peg.575 or g.927.peg.1099) or (g.927.peg.821 or g.927.peg.1667 or g.927.peg.120) or (g.927.peg.1128 or g.927.peg.936) or (g.927.peg.1134 or g.927.peg.570 or g.927.peg.262)

51. Glycerol Transport via Channel
   Glycerol [cytosol] ⇌ Glycerol [extracellular space]
   Genes: g.927.peg.1047

52. Glycyl-L-glutamine transport via ABC system
   ATP [cytosol] + Glycyl-L-glutamine [extracellular space] + H2O [cytosol] → ADP [cytosol] + Glycyl-L-glutamine [cytosol] + H+ [cytosol] + phosphate [cytosol]
   Genes: (g.927.peg.575 or g.927.peg.64 or g.927.peg.1099) or (g.927.peg.1667 or g.927.peg.821 or g.927.peg.120) or (g.927.peg.1128 or g.927.peg.936) or (g.927.peg.1134 or g.927.peg.570 or g.927.peg.262)

53. Glycyl-L-glutamate transport via ABC system
   ATP [cytosol] + Glycyl-L-glutamate [extracellular space] + H2O [cytosol] → ADP [cytosol] + Glycyl-L-glutamate [cytosol] + H+ [cytosol] + phosphate [cytosol]
   Genes: (g.927.peg.1099 or g.927.peg.64 or g.927.peg.575) or (g.927.peg.120 or g.927.peg.821 or g.927.peg.1667) or (g.927.peg.1128 or g.927.peg.936) or (g.927.peg.1134 or g.927.peg.262 or g.927.peg.570)

54. Transport of Glycylleucine by the Apical Pept1 Amino Acid Transporters
   Glycylleucine [extracellular space] + H+ [extracellular space] → Glycylleucine [cytosol] + H+ [cytosol]
   Genes: (g.927.peg.1099 or g.927.peg.64 or g.927.peg.575) or (g.927.peg.120 or g.927.peg.821 or g.927.peg.1667) or (g.927.peg.936 or g.927.peg.1128) or (g.927.peg.570 or g.927.peg.262 or g.927.peg.1134)

55. Glycyl-L-methionine transport via ABC system
   ATP [cytosol] + Glycyl-L-methionine [extracellular space] + H2O [cytosol] → ADP [cytosol] + Glycyl-L-methionine [cytosol] + H+ [cytosol] + phosphate [cytosol]
   Genes: (g.927.peg.64 or g.927.peg.575 or g.927.peg.1099) or (g.927.peg.1667 or g.927.peg.821 or g.927.peg.120) or (g.927.peg.936 or g.927.peg.1128) or (g.927.peg.1134 or g.927.peg.570 or g.927.peg.262)

56. Glycyl-L-phenylalanine transport via ABC system
   ATP [cytosol] + Glycylphenylalanine [extracellular space] + H2O [cytosol] → ADP [cytosol] + Glycylphenylalanine [cytosol] + H+ [cytosol] + phosphate [cytosol]
   Genes: (g.927.peg.1099 or g.927.peg.64 or g.927.peg.575) or (g.927.peg.821 or g.927.peg.1667 or g.927.peg.120) or (g.927.peg.1128 or g.927.peg.936) or (g.927.peg.570 or g.927.peg.262 or g.927.peg.1134)

57. Glycyl-L-proline transport via ABC system
   ATP [cytosol] + Glycylproline [extracellular space] + H2O [cytosol] → ADP [cytosol] + Glycylproline [cytosol] + H+ [cytosol] + phosphate [cytosol]
   Genes: (g.927.peg.1099 or g.927.peg.64 or g.927.peg.575) or (g.927.peg.120 or g.927.peg.821 or g.927.peg.1667) or (g.927.peg.936 or g.927.peg.1128) or (g.927.peg.262 or g.927.peg.570 or g.927.peg.1134)

58. Glycyl-L-tyrosine transport via ABC system
   ATP [cytosol] + Glycyl-L-tyrosine [extracellular space] + H2O [cytosol] → ADP [cytosol] + Glycyl-L-tyrosine [cytosol] + H+ [cytosol] + phosphate [cytosol]
   Genes: (g.927.peg.1099 or g.927.peg.575 or g.927.peg.64) or (g.927.peg.821 or g.927.peg.1667 or g.927.peg.120) or (g.927.peg.1128 or g.927.peg.936) or (g.927.peg.1134 or g.927.peg.570 or g.927.peg.262)

59. glycine reversible transport via sodium symport
   Glycine [extracellular space] + Sodium [extracellular space] ⇌ Glycine [cytosol] + Sodium [cytosol]
   Genes: g.927.peg.1784

60. guanine transport in via proton symport
   Guanine [extracellular space] + H+ [extracellular space] → Guanine [cytosol] + H+ [cytosol]

61. H2O Transport via Diffusion
   H2O [extracellular space] ⇌ H2O [cytosol]
   Genes: unknown gene

62. Heme transport via ABC system, EC 3.6.3.41
   ATP [cytosol] + H2O [cytosol] + Protoheme [extracellular space] → ADP [cytosol] + H+ [cytosol] + Protoheme [cytosol] + phosphate [cytosol]
   Genes: unknown gene

63. Mercury (Hg+2) ABC transporter
   ATP [cytosol] + H2O [cytosol] + Hg2+ [cytosol] → ADP [cytosol] + H+ [cytosol] + Hg2+ [extracellular space] + phosphate [cytosol]
   Genes: g.927.peg.1493 or g.927.peg.1714 or g.927.peg.328

64. L-histidine reversible transport via proton symport
   H+ [extracellular space] + L-histidine [extracellular space] ⇌ H+ [cytosol] + L-histidine [cytosol]

65. Hypoxanthine Transport
   Hypoxanthine [extracellular space] ⇌ Hypoxanthine [cytosol]
   Genes: g.927.peg.662

66. L-isoleucine reversible transport via proton symport
   H+ [extracellular space] + L-isoleucine [extracellular space] ⇌ H+ [cytosol] + L-isoleucine [cytosol]
   Genes: g.927.peg.671 or g.927.peg.1358 or g.927.peg.1158

67. L-leucine reversible transport via proton symport
   H+ [extracellular space] + L-leucine [extracellular space] ⇌ H+ [cytosol] + L-leucine [cytosol]
   Genes: g.927.peg.1358 or g.927.peg.671 or g.927.peg.1158

68. L-lysine transport via ABC system, EC 3.6.3.21
   ATP [cytosol] + H2O [cytosol] + L-lysinium(1+) [extracellular space] → ADP [cytosol] + H+ [cytosol] + L-lysinium(1+) [cytosol] + phosphate [cytosol]
   Genes: unknown gene

69. maltohexaose transport via ABC system
   ATP [cytosol] + H2O [cytosol] + Maltohexaose [extracellular space] → ADP [cytosol] + H+ [cytosol] + Maltohexaose [cytosol] + phosphate [cytosol]
   Genes: g.927.peg.1801 or g.927.peg.1239 or g.927.peg.1590

70. Maltotriose transport via ABC system, EC 3.6.3
   ATP [cytosol] + H2O [cytosol] + maltotriose [extracellular space] → ADP [cytosol] + H+ [cytosol] + maltotriose [cytosol] + phosphate [cytosol]
   Genes: g.927.peg.1239 and g.927.peg.1590 and unknown gene and g.927.peg.1801

71. maltose transport via ABC system, EC 3.6.3.19
   ATP [cytosol] + H2O [cytosol] + Maltose [extracellular space] → ADP [cytosol] + H+ [cytosol] + Maltose [cytosol] + phosphate [cytosol]
   Genes: g.927.peg.1239 or g.927.peg.1249 or (g.927.peg.1801 and unknown gene and g.927.peg.1590)

72. maltose transport via PEP:Pyr PTS
   Maltose [extracellular space] + Phosphoenolpyruvate [cytosol] → Maltose 6-phosphate [cytosol] + pyruvate [cytosol]
   Genes: unknown gene and g.927.peg.62 and unknown genes

73. D-mannose transport via PEP:Pyr PTS
   D-Mannose [extracellular space] + Phosphoenolpyruvate [cytosol] → D-Mannose 6-phosphate [cytosol] + pyruvate [cytosol]
   Genes: unknown gene and g.927.peg.62 and unknown genes

74. L-methionyl-L-alanine transport via ABC system
   ATP [cytosol] + H2O [cytosol] + L-methionyl-L-alanine [extracellular space] → ADP [cytosol] + H+ [cytosol] + L-methionyl-L-alanine [cytosol] + phosphate [cytosol]
   Genes: (g.927.peg.64 or g.927.peg.575 or g.927.peg.1099) or (g.927.peg.120 or g.927.peg.1667 or g.927.peg.821) or (g.927.peg.936 or g.927.peg.1128) or (g.927.peg.1134 or g.927.peg.262 or g.927.peg.570)

75. D-methionine transport via ABC system
   ATP [cytosol] + H2O [cytosol] + D-Methionine [extracellular space] → ADP [cytosol] + H+ [cytosol] + D-Methionine [cytosol] + phosphate [cytosol]
   Genes: g.927.peg.998 and g.927.peg.71 and unknown gene

76. L-methionine S-oxide transport via ABC system
   ATP [cytosol] + H2O [cytosol] + L-Methionine Sulfoxide [extracellular space] → ADP [cytosol] + H+ [cytosol] + L-Methionine Sulfoxide [cytosol] + phosphate [cytosol]
   Genes: unknown gene and g.927.peg.71 and g.927.peg.998

77. L-methionine-S-oxide reductase, reversible
   L-Methionine Sulfoxide + Reduced thioredoxin ⇌ H2O + L-methionine + Oxidized thioredoxin  (cytosol)
   Genes: g.927.peg.1793

78. L-methionine reversible transport via proton symport
   H+ [extracellular space] + L-methionine [extracellular space] ⇌ H+ [cytosol] + L-methionine [cytosol]

79. L-methionine R-oxide transport via ABC system
   ATP [cytosol] + H2O [cytosol] + L-methionine-R-sulfoxide [extracellular space] → ADP [cytosol] + H+ [cytosol] + L-methionine-R-sulfoxide [cytosol] + phosphate [cytosol]
   Genes: unknown gene and g.927.peg.71 and g.927.peg.998

80. L-methionine transport via ABC system
   ATP [cytosol] + H2O [cytosol] + L-methionine [extracellular space] → ADP [cytosol] + H+ [cytosol] + L-methionine [cytosol] + phosphate [cytosol]
   Genes: unknown gene and g.927.peg.998 and g.927.peg.71

81. mannitol transport via PEP:Pyr PTS
   D-Mannitol [extracellular space] + Phosphoenolpyruvate [cytosol] → D-Mannitol 1-phosphate [cytosol] + pyruvate [cytosol]
   Genes: unknown gene and g.927.peg.62 and unknown genes

82. manganese transport in via proton symport
   H+ [extracellular space] + Mn2+ [extracellular space] → H+ [cytosol] + Mn2+ [cytosol]
   Genes: unknown gene

83. Nicotinic acid transport by proton symport reversible
   H+ [cytosol] + Nicotinate [cytosol] ⇌ H+ [extracellular space] + Nicotinate [extracellular space]

84. Transport of Ammonium ion
   Ammonium [extracellular space] ⇌ Ammonium [cytosol]

85. O2 Transport (Diffusion)
   O2 [extracellular space] ⇌ O2 [cytosol]
   Genes: unknown gene

86. Octadecanoate transport via proton symport
   H+ [extracellular space] + octadecanoate (n-C18:0) [extracellular space] → H+ [cytosol] + octadecanoate (n-C18:0) [cytosol]
   Genes: unknown gene

87. Lead (Pb+2) ABC transporter
   ATP [cytosol] + H2O [cytosol] + Lead [cytosol] → ADP [cytosol] + H+ [cytosol] + Lead [extracellular space] + phosphate [cytosol]
   Genes: g.927.peg.328 or g.927.peg.1714 or g.927.peg.1493

88. L-phenylalanine reversible transport via proton symport
   H+ [extracellular space] + L-phenylalanine [extracellular space] ⇌ H+ [cytosol] + L-phenylalanine [cytosol]

89. phosphate transport via ABC system, EC 3.6.3.27
   ATP [cytosol] + H2O [cytosol] + phosphate [extracellular space] → ADP [cytosol] + H+ [cytosol] + 2 phosphate [cytosol]
   Genes: (g.927.peg.1154 or g.927.peg.1643) and (g.927.peg.1792 or g.927.peg.1150) and (g.927.peg.1530 or g.927.peg.1225) and (g.927.peg.1452 or g.927.peg.1024)

90. PIt7ir
   3 Sodium [extracellular space] + phosphate [extracellular space] → 3 Sodium [cytosol] + phosphate [cytosol]
   Genes: g.927.peg.1838

91. propionate transporter, irreversible
   propionate [cytosol] → propionate [extracellular space]

92. Propionate transport via proton symport reversible
   H+ [cytosol] + propionate [cytosol] ⇌ H+ [extracellular space] + propionate [extracellular space]

93. L-Proline Reversible Transport via Proton Symport
   H+ [extracellular space] + L-proline [extracellular space] ⇌ H+ [cytosol] + L-proline [cytosol]

94. putrescine transport in via proton symport
   H+ [extracellular space] + Putrescine [extracellular space] → H+ [cytosol] + Putrescine [cytosol]
   Genes: unknown gene

95. Pyridoxamine transport via ECF transporter
   ATP [cytosol] + H2O [cytosol] + Pyridoxamine [extracellular space] → ADP [cytosol] + H+ [cytosol] + phosphate [cytosol] + Pyridoxamine [cytosol]

96. Pyridoxine transport via ECF transporter
   ATP [cytosol] + H2O [cytosol] + Pyridoxine [extracellular space] → ADP [cytosol] + H+ [cytosol] + phosphate [cytosol] + Pyridoxine [cytosol]

97. Pyridoxal transport via ECF transporter
   ATP [cytosol] + H2O [cytosol] + Pyridoxal [extracellular space] → ADP [cytosol] + H+ [cytosol] + phosphate [cytosol] + Pyridoxal [cytosol]

98. Ubiquinone-8 uptake via ABC transporter
   ATP [cytosol] + H2O [cytosol] + Ubiquinone-8 [extracellular space] → ADP [cytosol] + H+ [cytosol] + phosphate [cytosol] + Ubiquinone-8 [cytosol]

99. riboflavin transport in via proton symport reversible
   H+ [extracellular space] + Riboflavin [extracellular space] ⇌ H+ [cytosol] + Riboflavin [cytosol]
   Genes: g.927.peg.285

100. salicin transport via PEP:Pyr PTS
   Phosphoenolpyruvate [cytosol] + Salicin [extracellular space] → pyruvate [cytosol] + Salicin 6-phosphate [cytosol]
   Genes: g.927.peg.62 and unknown genes

101. D sorbitol transport via PEPPyr PTS
   Phosphoenolpyruvate [cytosol] + D-glucitol [extracellular space] → pyruvate [cytosol] + D-Sorbitol 6-phosphate [cytosol]
   Genes: g.927.peg.62 and unknown genes

102. L-serine reversible transport via proton symport
   H+ [extracellular space] + L-serine [extracellular space] ⇌ H+ [cytosol] + L-serine [cytosol]

103. Siroheme transport via ABC system
   ATP [cytosol] + H2O [cytosol] + Siroheme [extracellular space] → ADP [cytosol] + H+ [cytosol] + phosphate [cytosol] + Siroheme [cytosol]

104. sulfate transport in via proton symport
   H+ [extracellular space] + sulfate [extracellular space] ⇌ H+ [cytosol] + sulfate [cytosol]
   Genes: unknown gene

105. spermidine transport via ABC system, EC 3.6.3.31
   ATP [cytosol] + H2O [cytosol] + Spermidine [extracellular space] → ADP [cytosol] + H+ [cytosol] + phosphate [cytosol] + Spermidine [cytosol]
   Genes: unknown gene

106. succinate transport via proton symport
   H+ [extracellular space] + Succinate [extracellular space] ⇌ H+ [cytosol] + Succinate [cytosol]

107. sucrose transport via PEP:Pyr PTS
   Phosphoenolpyruvate [cytosol] + Sucrose [extracellular space] → pyruvate [cytosol] + Sucrose 6-phosphate [cytosol]
   Genes: unknown genes and g.927.peg.62

108. Thiamine Transport in via Proton Antiport
   H+ [cytosol] + Thiamin [extracellular space] ⇌ H+ [extracellular space] + Thiamin [cytosol]
   Genes: unknown gene

109. L-threonine reversible transport via proton symport
   H+ [extracellular space] + L-threonine [extracellular space] ⇌ H+ [cytosol] + L-threonine [cytosol]

110. trehalose transport via PEP:Pyr PTS, EC 2.7.1.69
   Phosphoenolpyruvate [cytosol] + Trehalose [extracellular space] → pyruvate [cytosol] + alpha,alpha-Trehalose 6-phosphate [cytosol]
   Genes: unknown gene and g.927.peg.62 and unknown genes

111. L-tryptophan reversible transport via proton symport
   H+ [extracellular space] + L-tryptophan [extracellular space] ⇌ H+ [cytosol] + L-tryptophan [cytosol]
   Genes: g.927.peg.1621

112. L-tyrosine reversible transport via proton symport
   H+ [extracellular space] + L-tyrosine [extracellular space] ⇌ H+ [cytosol] + L-tyrosine [cytosol]

113. uracil transport in via proton symport
   H+ [extracellular space] + uracil [extracellular space] → H+ [cytosol] + uracil [cytosol]
   Genes: g.927.peg.106

114. L-valine reversible transport via proton symport
   H+ [extracellular space] + L-valine [extracellular space] ⇌ H+ [cytosol] + L-valine [cytosol]
   Genes: g.927.peg.1158 or g.927.peg.1358 or g.927.peg.671

115. xanthine transport in via proton symport
   H+ [extracellular space] + Xanthine [extracellular space] → H+ [cytosol] + Xanthine [cytosol]
   Genes: g.927.peg.874

116. zinc transport via ABC system, EC 3.6.3.5
   ATP [cytosol] + H2O [cytosol] + Zinc [extracellular space] → ADP [cytosol] + H+ [cytosol] + phosphate [cytosol] + Zinc [cytosol]
   Genes: (g.927.peg.1722 or g.927.peg.955) and (g.927.peg.1664 or g.927.peg.843 or g.927.peg.66) and (g.927.peg.161 or g.927.peg.852 or g.927.peg.248)

117. Major Facilitator(MFS) TCDB:2.A.1.14.6
   Chloride [extracellular space] ⇌ Chloride [cytosol]
   Genes: unknown gene

118. Copper transport via ABC system, EC 3.6.3.4
   ATP [cytosol] + Cu2+ [extracellular space] + H2O [cytosol] → ADP [cytosol] + Cu2+ [cytosol] + H+ [cytosol] + phosphate [cytosol]
   Genes: g.927.peg.1493 or g.927.peg.1714 or g.927.peg.328

119. Copper export via ATPase, EC 3.6.3, 3.6.3.4
   ATP [cytosol] + Cu2+ [cytosol] + H2O [cytosol] → ADP [cytosol] + Cu2+ [extracellular space] + H+ [cytosol] + phosphate [cytosol]
   Genes: g.927.peg.1493 or g.927.peg.1714 or g.927.peg.328

120. potassium transport via uniport reversible (facilitated diffusion)
   potassium [extracellular space] ⇌ potassium [cytosol]
   Genes: g.927.peg.1300

121. potassium proton antiporter irreversible
   H+ [extracellular space] + potassium [cytosol] → H+ [cytosol] + potassium [extracellular space]
   Genes: g.927.peg.831 or g.927.peg.110

122. magnesium transport via ABC system, EC 3.6.3.2
   ATP [cytosol] + H2O [cytosol] + magnesium [extracellular space] → ADP [cytosol] + H+ [cytosol] + magnesium [cytosol] + phosphate [cytosol]
   Genes: unknown gene

123. magnesium transport in/out via permease (no H+)
   magnesium [cytosol] ⇌ magnesium [extracellular space]
   Genes: g.927.peg.1500